One subsystem of Path2Models BMID000000141945, a genome-scale metabolic model of Waddlia chondrophila (strain ATCC VR-1470 / WSU 86-1044): 3 reactions and 1 gene.
The model assigns no subsystems; reactions are grouped by the KEGG pathway of their KEGG reaction, so a group may be only a fragment of its pathway. Arrows are two-way because the pipeline did not curate directions.

reaction | equation | compartment | EC | gene rule | PMID
R05657 | 1-phenanthrol + CH3-R ⇌ L-argininium(1+) + 1-methoxyphenanthrene | intracellular | 2.1.1.- | wcw_0204 | -
R09180 | CH3-R + 1-Hydroxy-6-methoxypyrene ⇌ 1,6-Dimethoxypyrene + L-argininium(1+) | intracellular | 2.1.1.- | wcw_0204 | -
R09177 | H(+) + S-adenosyl-L-homocysteine + 1-Methoxypyrene ⇌ S-adenosyl-L-methionine + 1-Hydroxypyrene | intracellular | 2.1.1.- | wcw_0204 | -

Subsystem: Polycyclic aromatic hydrocarbon degradation